AGORA2 Escherichia coli DEC9D: Histidine metabolism
Organism: Escherichia coli DEC9D
16 reactions and 18 genes.

reaction | equation | compartment | EC | gene rule | PMID
ATP phosphoribosyltransferase | ATP + 5-Phospho-alpha-D-ribose 1-diphosphate -> Diphosphate + 1-(5-Phosphoribosyl)-ATP | cytosol | 2.4.2.17 | 868178.3.2541_1.peg | -
phosphoribosyl-ATP pyrophosphatase | Water + 1-(5-Phosphoribosyl)-ATP -> proton + Diphosphate + 1-(5-Phosphoribosyl)-AMP | cytosol | 3.6.1.31 | 868178.3.2548_5_4.peg | -
phosphoribosyl-AMP cyclohydrolase | Water + 1-(5-Phosphoribosyl)-AMP -> 1-(5-Phosphoribosyl)-5-[(5-phosphoribosylamino)methylideneamino]imidazole-4-carboxamide | cytosol | 3.5.4.19 | 868178.3.2548_5_4.peg | -
1-(5-phosphoribosyl)-5-[(5-phosphoribosylamino)methylideneamino)imidazole-4-carboxamide isomerase | 1-(5-Phosphoribosyl)-5-[(5-phosphoribosylamino)methylideneamino]imidazole-4-carboxamide <-> 5-[(5-phospho-1-deoxyribulos-1-ylamino)methylideneamino]-1-(5-phosphoribosyl)imidazole-4-carboxamide | cytosol | 5.3.1.16 | 868178.3.2546_6.peg | -
Imidazole-glycerol-3-phosphate synthase | L-glutamine + 5-[(5-phospho-1-deoxyribulos-1-ylamino)methylideneamino]-1-(5-phosphoribosyl)imidazole-4-carboxamide -> 5-Amino-1-(5-Phospho-D-ribosyl)imidazole-4-carboxamide + D-erythro-1-(Imidazol-4-yl)glycerol 3-phosphate + L-glutamate + proton | cytosol | 2.4.2.- | 868178.3.2545_7.peg | -
imidazoleglycerol-phosphate dehydratase | D-erythro-1-(Imidazol-4-yl)glycerol 3-phosphate -> Water + 3-(Imidazol-4-yl)-2-oxopropyl phosphate | cytosol | 4.2.1.19 | 868178.3.2544_11_8.peg | -
Histidinol-phosphate aminotransferase (EC 2.6.1.9) | 2-Oxoglutarate + L-Histidinol phosphate <-> L-glutamate + 3-(Imidazol-4-yl)-2-oxopropyl phosphate | cytosol | 2.6.1.9 | 868178.3.2543_9.peg | -
formimidoylglutamase | N-Formimidoyl-L-glutamate + Water + proton -> Formamide + L-glutamate | cytosol | 3.5.3.8 | BD26_RS02785 | -
histidinol-phosphatase | Water + L-Histidinol phosphate -> L-Histidinol + hydrogenphosphate | cytosol | 3.1.3.15 | 868178.3.2544_11_8.peg | -
histidinol dehydrogenase | Water + L-Histidinol + 2 Nicotinamide adenine dinucleotide -> 3 proton + L-histidine + 2 Nicotinamide adenine dinucleotide - reduced | cytosol | 1.1.1.23 | 868178.3.2542_15.peg | -
Histidine Decarboxylase | proton + L-histidine -> Carbon dioxide + Histamine | cytosol | 4.1.1.22, 4.1.1.28 | BD26_RS02985 or WP_001005579.1 | -
L-histidinol:NAD+ oxidoreductase | L-Histidinol + Nicotinamide adenine dinucleotide <-> proton + L-Histidinal + Nicotinamide adenine dinucleotide - reduced | cytosol | - | (BD26_RS13845 or WP_000009589.1) or (WP_000009589.1 or BD26_RS13845) | -
L-histidinal:NAD+ oxidoreductase | Water + L-Histidinal + Nicotinamide adenine dinucleotide -> 2 proton + L-histidine + Nicotinamide adenine dinucleotide - reduced | cytosol | - | (BD26_RS13845 or WP_000009589.1) or (WP_000009589.1 or BD26_RS13845) | -
Imidazole Acetaldeyde Dehydrogenase | Water + imidazole-4-acetaldehyde + Nicotinamide adenine dinucleotide -> 2 proton + imidazol-4-ylacetate + Nicotinamide adenine dinucleotide - reduced | cytosol | 1.2.1.3 | WP_001429390.1 or WP_000115944.1 or WP_001429211.1 or WP_001075711.1 | -
iad[c] amidohydrolase | Water + Indole-3-acetamide -> indole-3-acetate + Ammonium | cytosol | 3.5.1.4 | BD26_RS23215 | -
N-Formyl-L-aspartate amidohydrolase | Water + N-Formyl-L-aspartate <-> L-aspartate + Formate | cytosol | - | BD26_RS15310 | -